Path2Models BMID000000141243: Tropane, piperidine and pyridine alkaloid biosynthesis
Organism: Pseudomonas aeruginosa (strain LESB58)
5 reactions and 10 genes.
The model assigns no subsystems; reactions are grouped by the KEGG pathway of their KEGG reaction, so a group may be only a fragment of its pathway. Arrows are two-way because the pipeline did not curate directions.

- 2-oxoglutarate + L-phenylalanine <-> keto-phenylpyruvate + L-glutamate in the intracellular. L-Phenylalanine:2-oxoglutarate aminotransferase (EC 2.6.1.1, 2.6.1.24, 2.6.1.42, 2.6.1.5, 2.6.1.57, 2.6.1.58, 2.6.1.60, 2.6.1.7, 2.6.1.9), encoded by PLES_19201 or PLES_44461 or PLES_19031 or PLES_27631 or PLES_48261 or MetaCyc_GHJW_1944_MONOMER or MetaCyc_GHJW_4504_MONOMER.
- pyruvate + L-phenylalanine <-> keto-phenylpyruvate + L-alanine zwitterion in the intracellular. L-phenylalanine:pyruvate aminotransferase (EC 2.6.1.58), encoded by PLES_19031 or PLES_19201 or PLES_27631 or PLES_44461 or PLES_48261.
- H2O + L-lysinium(1+) + NAD(+) <-> H(+) + NADH(2-) + NH4(+) + allysine zwitterion in the intracellular. L-Lysine:NAD+ 6-oxidoreductase (deaminating) (EC 1.4.1.18), no gene assigned.
- H(+) + H2O + L-1-piperideine-6-carboxylate <-> allysine zwitterion in the intracellular. (S)-2-Amino-6-oxohexanoate hydro-lyase (spontaneous) (EC 1.4.1.18), no gene assigned.
- H(+) + L-lysinium(1+) <-> CO(2) + cadaverine in the intracellular. L-lysine carboxy-lyase (cadaverine-forming) (EC 4.1.1.18), encoded by MetaCyc_GHJW_1438_MONOMER or MetaCyc_GHJW_3883_MONOMER or MetaCyc_GHJW_5396_MONOMER.

Genes: PLES_19201, PLES_44461, PLES_19031, PLES_27631, PLES_48261, MetaCyc_GHJW_1944_MONOMER, MetaCyc_GHJW_4504_MONOMER, MetaCyc_GHJW_1438_MONOMER, MetaCyc_GHJW_3883_MONOMER, MetaCyc_GHJW_5396_MONOMER